Arginine and proline metabolism in Gardnerella vaginalis
Subsystem of 2702.110 (emmamglass/Gardnerella_Pangenome), a genome-scale metabolic model of Gardnerella vaginalis. It holds 16 reactions and 13 genes.
The model file names no subsystems; reactions are grouped by the subsystem or pathway that their identifiers have in BiGG, VMH, KEGG or MetaCyc, so a group may be only a fragment of its pathway.
The model names genes by KEGG entries, such as bac:BamMC406_5161. These are probably homologs, not this organism's own genes.

1. rxn05124 (rxn05124_c), EC 1.4.3.-, 1.4.3.M3
   O2 + gamma-L-Glutamylputrescine + H2O → gamma-glutamyl-gamma-butyraldehyde + H2O2 + NH3  (cytosol)
   Genes: bac:BamMC406_5161

2. L-erythro-4-Hydroxyglutamate:2-oxoglutarate aminotransferase (rxn32253_c), EC 2.6.1.1, 2.6.1.23
   (2S,4R)-2-amino-4-hydroxypentanedioate + 2-Oxoglutarate ⇌ (2R)-2-hydroxy-4-oxopentanedioate + L-Glutamate  (cytosol)
   Genes: gvh:HMPREF9231_1230

3. ATP-L-glutamate 5-phosphotransferase (rxn38123_c), EC 2.7.2.11
   ATP + L-Glutamate ⇌ L-Glutamyl 5-phosphate + ADP  (cytosol)
   Genes: gvg:HMPREF0421_20324

4. Glutamate-5-Semialdehyde Dehydrogenase, Glyoxysome (rxn34567_c), EC 1.2.1.41
   NADPH + H+ + L-Glutamyl 5-phosphate → L-Glutamate5-semialdehyde + NADP + Phosphate  (cytosol)
   Genes: gvh:HMPREF9231_0705

5. 4-Guanidinobutanamide amidohydrolase (rxn38142_c), EC 3.5.1.4
   4-Guanidinobutanamide + H2O → 4-Guanidinobutanoate + NH3  (cytosol)
   Genes: lagg:B0E33_10030 or vei:Veis_0353

6. HPROa (rxn30397_c), EC 1.5.1.2
   trans-4-Hydroxy-L-proline + NAD ⇌ 3-Hydroxy-L-1-pyrroline-5-carboxylate + NADH + 2 H+  (cytosol)
   Genes: gvg:HMPREF0421_20704

7. L-hydroxyproline dehydrogenase (NADP) (rxn30398_c), EC 1.5.1.2
   NADP + trans-4-Hydroxy-L-proline ⇌ NADPH + 2 H+ + 3-Hydroxy-L-1-pyrroline-5-carboxylate  (cytosol)
   Genes: gvg:HMPREF0421_20704

8. ARGINASE-RXN (rxn30615_c), EC 3.5.3.1
   H2O + L-Arginine ⇌ Ornithine + Urea  (cytosol)

9. Ornithine Decarboxylase (rxn31977_c), EC 4.1.1.17
   Ornithine + H+ → Putrescine + CO2  (cytosol)
   Genes: nsh:GXM_10276

10. Acetyl-Coa:Putrescine N-Acetyltransferase (rxn00855_c), EC 2.3.1.57
   Acetyl-CoA + Putrescine → N-Acetylputrescine + CoA + H+  (cytosol)
   Genes: frf:LO80_03075

11. Carbamoyl-phosphate:L-ornithine carbamoyltransferase (rxn28051_c), EC 2.1.3.3
   Ornithine + Carbamoylphosphate → Phosphate + H+ + Citrulline  (cytosol)
   Genes: stq:Spith_0607

12. L-Ornithine Ammonia-Lyase (Cyclizing; L-Proline-Forming) (rxn00471_c), EC 4.3.1.12
   Ornithine → L-Proline + NH3  (cytosol)
   Genes: car:cauri_1343

13. Proline Racemase (rxn00933_c), EC 5.1.1.4
   L-Proline → D-Proline  (cytosol)
   Genes: hdi:HDIA_0807

14. rxn05776 (rxn05776_c), EC 3.4.11.5
   L-Proline → H2O  (cytosol)
   Genes: rsa:RSal33209_1811

15. 1-pyrroline-5-carboxylate reductase (rxn38909_c), EC 1.5.1.2
   NADP + L-Proline ⇌ 1-Pyrroline-5-carboxylate + NADPH + 2 H+  (cytosol)
   Genes: gvg:HMPREF0421_20704

16. 1-pyrroline-5-carboxylate reductase (rxn38910_c), EC 1.5.1.2
   NAD + L-Proline ⇌ NADH + 2 H+ + 1-Pyrroline-5-carboxylate  (cytosol)
   Genes: gvg:HMPREF0421_20704

Genes: nsh:GXM_10276, hdi:HDIA_0807, gvg:HMPREF0421_20324, bac:BamMC406_5161, gvh:HMPREF9231_1230, gvh:HMPREF9231_0705, rsa:RSal33209_1811, lagg:B0E33_10030, vei:Veis_0353, stq:Spith_0607, gvg:HMPREF0421_20704, car:cauri_1343, frf:LO80_03075